Gut microbiome atlas model msp_1144c: Pentose and glucuronate interconversions
Organism: Bacteroidales bacterium M7 (metagenomic species pangenome msp_1144c)
4 reactions.
The model file names no subsystems; reactions are grouped by the subsystem or pathway that their identifiers have in BiGG, VMH, KEGG or MetaCyc, so a group may be only a fragment of its pathway.

1. UTP:alpha-D-glucose-1-phosphate uridylyltransferase, EC 2.7.7.9
   UTP + Glucose-1-phosphate <-> PPi + UDP-glucose  (cytosol)

2. UDPglucose:NAD+ oxidoreductase, EC 1.1.1.22
   H2O + 2 NAD + UDP-glucose -> 2 NADH + 3 H+ + UDPglucuronate  (cytosol)

3. 2-Dehydro-3-deoxy-D-gluconate:NAD+ 5-oxidoreductase, EC 1.1.1.125, 1.1.1.127
   NADH + H+ + 2,5-Diketo-3-deoxy-D-gluconate -> NAD + 2-keto-3-deoxygluconate  (cytosol)

4. Xylitol:NADP+ 4-oxidoreductase (L-xylulose-forming), EC 1.1.1.10
   NADPH + H+ + L-Lyxulose -> NADP + Xylitol  (cytosol)